One subsystem of blankName (saracardoso/Metabolic_Models), a genome-scale metabolic model of Homo sapiens: 35 reactions and 21 genes.

reaction | equation | compartment | EC | gene rule | PMID
MAR05258 | albumin + 608 ATP + 1216 H2O -> 608 ADP + 63 alanine + 27 arginine + 17 asparagine + 36 aspartate + 35 cysteine + 62 glutamate + 20 glutamine + 13 glycine + 619 H+ + 16 histidine + 9 isoleucine + 64 leucine + 60 lysine + 7 methionine + 35 phenylalanine + 608 Pi + 24 proline + 28 serine + 29 threonine + 2 tryptophan + 19 tyrosine + 43 valine | cytosol | - | ALB | -
MAR05259 | albumin [lysosome] + 608 ATP [lysosome] + 1216 H2O [lysosome] -> 608 ADP [lysosome] + 63 alanine [lysosome] + 27 arginine [lysosome] + 17 asparagine [lysosome] + 36 aspartate [lysosome] + 35 cysteine [lysosome] + 62 glutamate [lysosome] + 20 glutamine [lysosome] + 13 glycine [lysosome] + 619 H+ [cytosol] + 16 histidine [lysosome] + 9 isoleucine [lysosome] + 64 leucine [lysosome] + 60 lysine [lysosome] + 7 methionine [lysosome] + 35 phenylalanine [lysosome] + 608 Pi [lysosome] + 24 proline [lysosome] + 28 serine [lysosome] + 29 threonine [lysosome] + 2 tryptophan [lysosome] + 19 tyrosine [lysosome] + 43 valine [lysosome] | several | - | CTSA or CTSG or LGMN or CTSZ or CTSH or CTSC or CTSD or NAPSA or CTSL or CTSV or CTSK or CTSS or CTSB or TPP1 or CTSW or CTSF or CTSE or CTSO | -
MAR05260 | antichymotrypsin + 422 ATP + 844 H2O -> 422 ADP + 34 alanine + 16 arginine + 19 asparagine + 25 aspartate + 3 cysteine + 29 glutamate + 17 glutamine + 16 glycine + 434 H+ + 9 histidine + 20 isoleucine + 59 leucine + 26 lysine + 14 methionine + 25 phenylalanine + 422 Pi + 16 proline + 30 serine + 29 threonine + 3 tryptophan + 9 tyrosine + 24 valine | cytosol | - | - | -
MAR05261 | antichymotrypsin + 422 ATP + 844 H2O -> 422 ADP + 34 alanine + 16 arginine + 19 asparagine + 25 aspartate + 3 cysteine + 29 glutamate + 17 glutamine + 16 glycine + 434 H+ + 9 histidine + 20 isoleucine + 59 leucine + 26 lysine + 14 methionine + 25 phenylalanine + 422 Pi + 16 proline + 30 serine + 29 threonine + 3 tryptophan + 9 tyrosine + 24 valine | lysosome | - | CTSA or CTSG or LGMN or CTSZ or CTSH or CTSC or CTSD or NAPSA or CTSL or CTSV or CTSK or CTSS or CTSB or TPP1 or CTSW or CTSF or CTSE or CTSO | -
MAR05262 | antitrypsin + 417 ATP + 834 H2O -> 417 ADP + 26 alanine + 7 arginine + 19 asparagine + 24 aspartate + 3 cysteine + 32 glutamate + 18 glutamine + 24 glycine + 432 H+ + 13 histidine + 20 isoleucine + 51 leucine + 34 lysine + 10 methionine + 27 phenylalanine + 417 Pi + 19 proline + 25 serine + 30 threonine + 3 tryptophan + 6 tyrosine + 27 valine | cytosol | - | - | -
MAR05263 | antitrypsin + 417 ATP + 834 H2O -> 417 ADP + 26 alanine + 7 arginine + 19 asparagine + 24 aspartate + 3 cysteine + 32 glutamate + 18 glutamine + 24 glycine + 432 H+ + 13 histidine + 20 isoleucine + 51 leucine + 34 lysine + 10 methionine + 27 phenylalanine + 417 Pi + 19 proline + 25 serine + 30 threonine + 3 tryptophan + 6 tyrosine + 27 valine | lysosome | - | CTSA or CTSG or LGMN or CTSZ or CTSH or CTSC or CTSD or NAPSA or CTSL or CTSV or CTSK or CTSS or CTSB or TPP1 or CTSW or CTSF or CTSE or CTSO | -
MAR05264 | apoB100 + 4560 ATP + 9120 H2O -> 4560 ADP + 275 alanine + 150 arginine + 247 asparagine + 233 aspartate + 25 cysteine + 298 glutamate + 230 glutamine + 207 glycine + 4584 H+ + 115 histidine + 285 isoleucine + 533 leucine + 357 lysine + 79 methionine + 224 phenylalanine + 4560 Pi + 171 proline + 392 serine + 300 threonine + 37 tryptophan + 151 tyrosine + 252 valine | cytosol | - | - | -
MAR05265 | apoB100 + 4560 ATP + 9120 H2O -> 4560 ADP + 275 alanine + 150 arginine + 247 asparagine + 233 aspartate + 25 cysteine + 298 glutamate + 230 glutamine + 207 glycine + 4584 H+ + 115 histidine + 285 isoleucine + 533 leucine + 357 lysine + 79 methionine + 224 phenylalanine + 4560 Pi + 171 proline + 392 serine + 300 threonine + 37 tryptophan + 151 tyrosine + 252 valine | lysosome | - | CTSA or CTSG or LGMN or CTSZ or CTSH or CTSC or CTSD or NAPSA or CTSL or CTSV or CTSK or CTSS or CTSB or TPP1 or CTSW or CTSF or CTSE or CTSO | -
MAR05266 | apo-[ACP] + 123 ATP + 246 H2O -> 123 ADP + 11 alanine + 9 arginine + asparagine + 8 aspartate + 2 cysteine + 5 glutamate + 7 glutamine + 6 glycine + 123 H+ + histidine + 4 isoleucine + 20 leucine + 4 lysine + 5 methionine + 3 phenylalanine + 123 Pi + 9 proline + 8 serine + 6 threonine + 4 tyrosine + 11 valine | cytosol | - | - | -
MAR05267 | 86 ATP + 172 H2O + mitoApo-[ACP] -> 86 ADP + 3 alanine + arginine + asparagine + 13 aspartate + cysteine + 9 glutamate + 3 glutamine + 3 glycine + 100 H+ + histidine + 8 isoleucine + 10 leucine + 7 lysine + 5 methionine + 3 phenylalanine + 86 Pi + 5 proline + 3 serine + threonine + 4 tyrosine + 6 valine | mitochondria | - | - | -
MAR05268 | apoC1 + 82 ATP + 164 H2O -> 82 ADP + 5 alanine + 4 arginine + asparagine + 4 aspartate + 8 glutamate + 3 glutamine + 3 glycine + 81 H+ + 4 isoleucine + 12 leucine + 9 lysine + 2 methionine + 4 phenylalanine + 82 Pi + 4 proline + 9 serine + 3 threonine + tryptophan + 7 valine | cytosol | - | - | -
MAR05269 | apoC2 + 100 ATP + 200 H2O -> 100 ADP + 7 alanine + 2 arginine + asparagine + 4 aspartate + 8 glutamate + 8 glutamine + 5 glycine + 104 H+ + isoleucine + 15 leucine + 6 lysine + 3 methionine + 4 phenylalanine + 100 Pi + 5 proline + 9 serine + 10 threonine + tryptophan + 5 tyrosine + 7 valine | cytosol | - | - | -
MAR05270 | apoC3 + 98 ATP + 196 H2O -> 98 ADP + 15 alanine + 4 arginine + 7 aspartate + 5 glutamate + 6 glutamine + 3 glycine + 100 H+ + histidine + 11 leucine + 6 lysine + 3 methionine + 4 phenylalanine + 98 Pi + 3 proline + 12 serine + 5 threonine + 3 tryptophan + 2 tyrosine + 9 valine | cytosol | - | - | -
MAR05271 | 2673 ATP + fibrinogen + 5346 H2O -> 2673 ADP + 134 alanine + 134 arginine + 138 asparagine + 176 aspartate + 48 cysteine + 186 glutamate + 110 glutamine + 262 glycine + 2747 H+ + 62 histidine + 104 isoleucine + 166 leucine + 154 lysine + 48 methionine + 98 phenylalanine + 2673 Pi + 114 proline + 278 serine + 182 threonine + 60 tryptophan + 98 tyrosine + 122 valine | cytosol | - | - | -
MAR05272 | 2673 ATP + fibrinogen + 5346 H2O -> 2673 ADP + 134 alanine + 134 arginine + 138 asparagine + 176 aspartate + 48 cysteine + 186 glutamate + 110 glutamine + 262 glycine + 2747 H+ + 62 histidine + 104 isoleucine + 166 leucine + 154 lysine + 48 methionine + 98 phenylalanine + 2673 Pi + 114 proline + 278 serine + 182 threonine + 60 tryptophan + 98 tyrosine + 122 valine | lysosome | - | CTSA or CTSG or LGMN or CTSZ or CTSH or CTSC or CTSD or NAPSA or CTSL or CTSV or CTSK or CTSS or CTSB or TPP1 or CTSW or CTSF or CTSE or CTSO | -
MAR05273 | 405 ATP + 810 H2O + haptoglobin -> 405 ADP + 30 alanine + 9 arginine + 21 asparagine + 25 aspartate + 12 cysteine + 25 glutamate + 17 glutamine + 31 glycine + 411 H+ + 13 histidine + 18 isoleucine + 31 leucine + 35 lysine + 5 methionine + 8 phenylalanine + 405 Pi + 21 proline + 18 serine + 22 threonine + 8 tryptophan + 21 tyrosine + 36 valine | cytosol | - | - | -
MAR05274 | 405 ATP + 810 H2O + haptoglobin -> 405 ADP + 30 alanine + 9 arginine + 21 asparagine + 25 aspartate + 12 cysteine + 25 glutamate + 17 glutamine + 31 glycine + 411 H+ + 13 histidine + 18 isoleucine + 31 leucine + 35 lysine + 5 methionine + 8 phenylalanine + 405 Pi + 21 proline + 18 serine + 22 threonine + 8 tryptophan + 21 tyrosine + 36 valine | lysosome | - | CTSA or CTSG or LGMN or CTSZ or CTSH or CTSC or CTSD or NAPSA or CTSL or CTSV or CTSK or CTSS or CTSB or TPP1 or CTSW or CTSF or CTSE or CTSO | -
MAR05275 | 809 ATP + 1618 H2O + plasminogen -> 809 ADP + 37 alanine + 42 arginine + 40 asparagine + 36 aspartate + 48 cysteine + 56 glutamate + 31 glutamine + 62 glycine + 810 H+ + 24 histidine + 22 isoleucine + 48 leucine + 49 lysine + 11 methionine + 21 phenylalanine + 809 Pi + 69 proline + 56 serine + 61 threonine + 19 tryptophan + 30 tyrosine + 48 valine | cytosol | - | - | -
MAR05276 | 809 ATP + 1618 H2O + plasminogen -> 809 ADP + 37 alanine + 42 arginine + 40 asparagine + 36 aspartate + 48 cysteine + 56 glutamate + 31 glutamine + 62 glycine + 810 H+ + 24 histidine + 22 isoleucine + 48 leucine + 49 lysine + 11 methionine + 21 phenylalanine + 809 Pi + 69 proline + 56 serine + 61 threonine + 19 tryptophan + 30 tyrosine + 48 valine | lysosome | - | CTSA or CTSG or LGMN or CTSZ or CTSH or CTSC or CTSD or NAPSA or CTSL or CTSV or CTSK or CTSS or CTSB or TPP1 or CTSW or CTSF or CTSE or CTSO | -
MAR05277 | 621 ATP + 1242 H2O + prothrombin -> 621 ADP + 42 alanine + 44 arginine + 25 asparagine + 35 aspartate + 26 cysteine + 51 glutamate + 26 glutamine + 49 glycine + 634 H+ + 13 histidine + 22 isoleucine + 51 leucine + 29 lysine + 9 methionine + 21 phenylalanine + 621 Pi + 33 proline + 38 serine + 36 threonine + 14 tryptophan + 21 tyrosine + 37 valine | cytosol | - | - | -
MAR05278 | 621 ATP + 1242 H2O + prothrombin -> 621 ADP + 42 alanine + 44 arginine + 25 asparagine + 35 aspartate + 26 cysteine + 51 glutamate + 26 glutamine + 49 glycine + 634 H+ + 13 histidine + 22 isoleucine + 51 leucine + 29 lysine + 9 methionine + 21 phenylalanine + 621 Pi + 33 proline + 38 serine + 36 threonine + 14 tryptophan + 21 tyrosine + 37 valine | lysosome | - | CTSA or CTSG or LGMN or CTSZ or CTSH or CTSC or CTSD or NAPSA or CTSL or CTSV or CTSK or CTSS or CTSB or TPP1 or CTSW or CTSF or CTSE or CTSO | -
MAR05279 | MAM00186c + 697 ATP + 1394 H2O -> 697 ADP + 61 alanine + 27 arginine + 34 asparagine + 45 aspartate + 40 cysteine + 42 glutamate + 17 glutamine + 52 glycine + 699 H+ + 19 histidine + 15 isoleucine + 65 leucine + 58 lysine + 10 methionine + 28 phenylalanine + 697 Pi + 32 proline + 41 serine + 30 threonine + 8 tryptophan + 26 tyrosine + 48 valine | cytosol | - | - | -
MAR05280 | MAM00186l + 697 ATP + 1394 H2O -> 697 ADP + 61 alanine + 27 arginine + 34 asparagine + 45 aspartate + 40 cysteine + 42 glutamate + 17 glutamine + 52 glycine + 699 H+ + 19 histidine + 15 isoleucine + 65 leucine + 58 lysine + 10 methionine + 28 phenylalanine + 697 Pi + 32 proline + 41 serine + 30 threonine + 8 tryptophan + 26 tyrosine + 48 valine | lysosome | - | CTSA or CTSG or LGMN or CTSZ or CTSH or CTSC or CTSD or NAPSA or CTSL or CTSV or CTSK or CTSS or CTSB or TPP1 or CTSW or CTSF or CTSE or CTSO | -
MAR05281 | apoE + 316 ATP + 632 H2O -> 316 ADP + 39 alanine + 34 arginine + asparagine + 11 aspartate + 2 cysteine + 40 glutamate + 32 glutamine + 18 glycine + 320 H+ + 2 histidine + 2 isoleucine + 41 leucine + 13 lysine + 8 methionine + 4 phenylalanine + 316 Pi + 8 proline + 14 serine + 12 threonine + 8 tryptophan + 4 tyrosine + 24 valine | cytosol | - | - | -
MAR05282 | apoE + 316 ATP + 632 H2O -> 316 ADP + 39 alanine + 34 arginine + asparagine + 11 aspartate + 2 cysteine + 40 glutamate + 32 glutamine + 18 glycine + 320 H+ + 2 histidine + 2 isoleucine + 41 leucine + 13 lysine + 8 methionine + 4 phenylalanine + 316 Pi + 8 proline + 14 serine + 12 threonine + 8 tryptophan + 4 tyrosine + 24 valine | lysosome | - | CTSA or CTSG or LGMN or CTSZ or CTSH or CTSC or CTSD or NAPSA or CTSL or CTSV or CTSK or CTSS or CTSB or TPP1 or CTSW or CTSF or CTSE or CTSO | -
MAR05283 | apoA1 + 266 ATP + 532 H2O -> 266 ADP + 23 alanine + 17 arginine + 5 asparagine + 16 aspartate + 30 glutamate + 19 glutamine + 11 glycine + 273 H+ + 6 histidine + 41 leucine + 22 lysine + 4 methionine + 8 phenylalanine + 266 Pi + 10 proline + 16 serine + 12 threonine + 5 tryptophan + 7 tyrosine + 15 valine | cytosol | - | - | -
MAR05284 | apoA1 + 266 ATP + 532 H2O -> 266 ADP + 23 alanine + 17 arginine + 5 asparagine + 16 aspartate + 30 glutamate + 19 glutamine + 11 glycine + 273 H+ + 6 histidine + 41 leucine + 22 lysine + 4 methionine + 8 phenylalanine + 266 Pi + 10 proline + 16 serine + 12 threonine + 5 tryptophan + 7 tyrosine + 15 valine | lysosome | - | CTSA or CTSG or LGMN or CTSZ or CTSH or CTSC or CTSD or NAPSA or CTSL or CTSV or CTSK or CTSS or CTSB or TPP1 or CTSW or CTSF or CTSE or CTSO | -
MAR05285 | 284 ATP + 568 H2O + STAR -> 284 ADP + 21 alanine + 20 arginine + 11 asparagine + 10 aspartate + 5 cysteine + 22 glutamate + 17 glutamine + 21 glycine + 277 H+ + 6 histidine + 10 isoleucine + 31 leucine + 19 lysine + 12 methionine + 6 phenylalanine + 284 Pi + 12 proline + 20 serine + 12 threonine + 5 tryptophan + 4 tyrosine + 21 valine | lysosome | - | CTSA or CTSG or LGMN or CTSZ or CTSH or CTSC or CTSD or NAPSA or CTSL or CTSV or CTSK or CTSS or CTSB or TPP1 or CTSW or CTSF or CTSE or CTSO | -
MAR05286 | 192 ATP + GM2A + 384 H2O -> 192 ADP + 10 alanine + 4 arginine + 3 asparagine + 9 aspartate + 8 cysteine + 11 glutamate + 4 glutamine + 13 glycine + 197 H+ + 3 histidine + 12 isoleucine + 28 leucine + 11 lysine + 4 methionine + 5 phenylalanine + 192 Pi + 19 proline + 20 serine + 10 threonine + 3 tryptophan + 4 tyrosine + 12 valine | lysosome | - | CTSA or CTSG or LGMN or CTSZ or CTSH or CTSC or CTSD or NAPSA or CTSL or CTSV or CTSK or CTSS or CTSB or TPP1 or CTSW or CTSF or CTSE or CTSO | -
MAR05287 | apocytochrome-C + 324 ATP + 648 H2O -> 324 ADP + 38 alanine + 23 arginine + 5 asparagine + 14 aspartate + 6 cysteine + 15 glutamate + 7 glutamine + 28 glycine + 316 H+ + 10 histidine + 6 isoleucine + 37 leucine + 14 lysine + 14 methionine + 10 phenylalanine + 324 Pi + 26 proline + 25 serine + 10 threonine + 3 tryptophan + 14 tyrosine + 20 valine | lysosome | - | CTSA or CTSG or LGMN or CTSZ or CTSH or CTSC or CTSD or NAPSA or CTSL or CTSV or CTSK or CTSS or CTSB or TPP1 or CTSW or CTSF or CTSE or CTSO | -
MAR05288 | 349 ATP + glycogenin + 698 H2O -> 349 ADP + 22 alanine + 12 arginine + 12 asparagine + 26 aspartate + 6 cysteine + 15 glutamate + 14 glutamine + 18 glycine + 360 H+ + 9 histidine + 12 isoleucine + 39 leucine + 18 lysine + 8 methionine + 20 phenylalanine + 349 Pi + 15 proline + 31 serine + 25 threonine + 7 tryptophan + 13 tyrosine + 28 valine | cytosol | 4.2.1.134 | HACD1 or HACD2 | 10395894, 10721716, 15489334, 8602861, 8661012
MAR05290 | apoB48 + 4562 ATP + 9124 H2O -> 4562 ADP + 276 alanine + 150 arginine + 245 asparagine + 234 aspartate + 24 cysteine + 297 glutamate + 231 glutamine + 207 glycine + 4587 H+ + 114 histidine + 287 isoleucine + 536 leucine + 356 lysine + 79 methionine + 224 phenylalanine + 4562 Pi + 171 proline + 393 serine + 299 threonine + 37 tryptophan + 153 tyrosine + 250 valine | lysosome | - | CTSA or CTSG or LGMN or CTSZ or CTSH or CTSC or CTSD or NAPSA or CTSL or CTSV or CTSK or CTSS or CTSB or TPP1 or CTSW or CTSF or CTSE or CTSO | -
MAR05291 | 474 ATP + 948 H2O + LPL -> 474 ADP + 34 alanine + 22 arginine + 20 asparagine + 22 aspartate + 10 cysteine + 31 glutamate + 13 glutamine + 32 glycine + 470 H+ + 16 histidine + 25 isoleucine + 38 leucine + 35 lysine + 7 methionine + 21 phenylalanine + 474 Pi + 20 proline + 43 serine + 25 threonine + 9 tryptophan + 17 tyrosine + 35 valine | lysosome | - | - | -
MAR09817 | 104 ATP + 208 H2O + thioredoxin -> 104 ADP + 8 alanine + 3 asparagine + 7 aspartate + 5 cysteine + 10 glutamate + 5 glutamine + 5 glycine + 109 H+ + histidine + 4 isoleucine + 6 leucine + 12 lysine + 3 methionine + 9 phenylalanine + 104 Pi + 3 proline + 7 serine + 4 threonine + tryptophan + tyrosine + 11 valine | cytosol | - | - | -
MAR09818 | 165 ATP + 330 H2O + mitothioredoxin -> 165 ADP + 11 alanine + 9 arginine + 4 asparagine + 12 aspartate + 3 cysteine + 6 glutamate + 10 glutamine + 10 glycine + 163 H+ + 3 histidine + 9 isoleucine + 15 leucine + 11 lysine + 4 methionine + 6 phenylalanine + 165 Pi + 12 proline + 8 serine + 12 threonine + 2 tryptophan + 2 tyrosine + 17 valine | cytosol | - | - | -

Subsystem: Protein degradation